A KEGG organism pathway
Organism: Sulfurovum lithotrophicum (Prokaryotes > Bacteria > Campylobacterota > Sulfurovum)
Derived from the reference map by orthology, which does not show that the pathway is active here.

## Reactions
Phenol => 4-Hydroxybenzoate. 4-Hydroxybenzoate <=> Phenol + CO2 (R01238, EC 4.1.1.61). Catalysed by flavin prenyltransferase: YH65_06905.

Name of this pathway: Degradation of aromatic compounds - Sulfurovum lithotrophicum
KEGG pathway slh01220
Class: Pathway map

Microorganisms are known to be capable of degrading diverse chemical substances including man-made chemicals in the environment that are mostly aromatic compounds. This diagram illustrates combination patterns of reaction modules for biodegradation of aromatic compounds, consisting of three main types of ring dihydroxylation modules, followed by meta- or ortho-cleavage modules, together with an optional preprocessing module for converting methyl group to carboxyl group on the aromatic ring.
